# Metabolic pathways - Marinobacter nanhaiticus (part 5 of 6)
KEGG pathway mnk01100
Organism: Marinobacter nanhaiticus (Prokaryotes > Bacteria > other Gammaproteobacteria > Marinobacter)
Projected from a reference pathway through KEGG orthologs, so not all of it need apply to this organism.
Only part of this genome's gene assignments is listed here.

## Further reactions
(S)-3-Methyl-2-oxopentanoic acid <=> [Dihydrolipoyllysine-residue (2-methylpropanoyl)transferase] S-(2-methylbutanoyl)dihydrolipoyllysine. (S)-3-Methyl-2-oxopentanoic acid + Enzyme N6-(lipoyl)lysine <=> [Dihydrolipoyllysine-residue (2-methylpropanoyl)transferase] S-(2-methylbutanoyl)dihydrolipoyllysine + CO2 (R04225, EC 1.2.4.4). Catalysed by 2-oxoisovalerate dehydrogenase E1 component subunit alpha: RE428_05790.
D-Fructose 1-phosphate <=> Glycerone phosphate. D-Fructose 1-phosphate <=> Glycerone phosphate + D-Glyceraldehyde (R02568, EC 4.1.2.13). Catalysed by fructose-bisphosphate aldolase, class II: fba.
D-Fructose 1-phosphate <=> D-Fructose 1,6-bisphosphate. ATP + D-Fructose 1-phosphate <=> ADP + D-Fructose 1,6-bisphosphate (R13203, EC 2.7.1.56). Catalysed by 1-phosphofructokinase: pfkB (RE428_01780).
D-Fructose <=> D-Fructose 1-phosphate. Protein N(pi)-phospho-L-histidine + D-Fructose <=> Protein histidine + D-Fructose 1-phosphate (R03232, EC 2.7.1.202). Catalysed by fructose PTS system EIIBC or EIIC component: fruA (RE428_01770).
CTP <=> CMP. CTP + H2O <=> CMP + Diphosphate (R00515, EC 3.6.1.9). Catalysed by nucleoside triphosphate diphosphatase: mazG.
CMP <=> Cytosine. CMP + H2O <=> Cytosine + D-Ribose 5-phosphate (R00510, EC 3.2.2.10). Catalysed by pyrimidine/purine-5'-nucleotide nucleosidase: ppnN.
CMP <=> Cytidine. CMP + H2O <=> Cytidine + Orthophosphate (R00511, EC 3.1.3.5). Catalysed by 5'/3'-nucleotidase: surE_1, surE_2.
CDP <=> CMP. ATP + CMP <=> ADP + CDP (R00512, EC 2.7.4.25). Catalysed by CMP/dCMP kinase: cmk (RE428_28230).
dCTP <=> dUTP. dCTP + H2O <=> dUTP + Ammonia (R02325, EC 3.5.4.13). Catalysed by dCTP deaminase: dcd (RE428_28740).
dUDP <=> dUMP. ATP + dUMP <=> ADP + dUDP (R02098, EC 2.7.4.9). Catalysed by dTMP kinase: tmk.
L-Serine <=> L-Cysteine. L-Serine + Hydrogen sulfide <=> L-Cysteine + H2O (R00891, EC 4.2.1.22). Catalysed by cystathionine beta-synthase: RE428_10480.
L-Serine <=> 5,10-Methylenetetrahydromethanopterin. L-Serine + 5,6,7,8-Tetrahydromethanopterin <=> 5,10-Methylenetetrahydromethanopterin + Glycine + H2O (R09099, EC 2.1.2.1). Catalysed by glycine hydroxymethyltransferase: RE428_24120.
Uroporphyrinogen I <=> Coproporphyrinogen I. Uroporphyrinogen I <=> Coproporphyrinogen I + 4 CO2 (R04972, EC 4.1.1.37). Catalysed by uroporphyrinogen decarboxylase: hemE.
Heme <=> Heme O. Heme + H2O + trans,trans-Farnesyl diphosphate <=> Heme O + Diphosphate (R07411, EC 2.5.1.141). Catalysed by heme o synthase: cyoE_1 (RE428_00440), cyoE_2 (RE428_00880).
Hydroxyproline <=> L-1-Pyrroline-3-hydroxy-5-carboxylate. Hydroxyproline + NAD+ <=> L-1-Pyrroline-3-hydroxy-5-carboxylate + NADH + H+ (R03291, EC 1.5.1.2). Catalysed by pyrroline-5-carboxylate reductase: proC.
Hydroxyproline <=> L-1-Pyrroline-3-hydroxy-5-carboxylate. Hydroxyproline + NADP+ <=> L-1-Pyrroline-3-hydroxy-5-carboxylate + NADPH + H+ (R03293, EC 1.5.1.2). Catalysed by pyrroline-5-carboxylate reductase: proC.
UMP <=> UTP. UTP + H2O <=> UMP + Diphosphate (R00662, EC 3.6.1.9). Catalysed by nucleoside triphosphate diphosphatase: mazG.
UMP <=> Uridine. UMP + H2O <=> Uridine + Orthophosphate (R00963, EC 3.1.3.5). Catalysed by 5'/3'-nucleotidase: surE_1, surE_2.
UMP <=> Uracil. UMP + Diphosphate <=> Uracil + 5-Phospho-alpha-D-ribose 1-diphosphate (R00966, EC 2.4.2.9). Catalysed by uracil phosphoribosyltransferase: upp (RE428_29770); pyrimidine operon attenuation protein / uracil phosphoribosyltransferase: pyrR (RE428_47240).
UMP <=> Uracil. UMP + H2O <=> Uracil + D-Ribose 5-phosphate (R12955, EC 3.2.2.10). Catalysed by pyrimidine/purine-5'-nucleotide nucleosidase: ppnN.
Thiamin diphosphate <=> Thiamin monophosphate. Thiamin diphosphate + H2O <=> Thiamin monophosphate + Orthophosphate (R00615, EC 3.6.1.-). Catalysed by ribosome biogenesis GTPase / thiamine phosphate phosphatase: rsgA.
Thiamin diphosphate <=> Thiamin triphosphate. Thiamin diphosphate + ADP <=> Thiamin triphosphate + AMP (R11319, EC 2.7.4.3). Catalysed by adenylate kinase: adk.
Menaquinone <=> Menaquinol. Menaquinone + H+ + NADH <=> Menaquinol + NAD+ (R02964, EC 1.6.5.2). Catalysed by NAD(P)H dehydrogenase (quinone): wrbA_1 (RE428_29040), wrbA_2 (RE428_33640).
2-Polyprenyl-6-methoxyphenol <=> 2-Polyprenyl-6-methoxy-1,4-benzoquinone. 2-Polyprenyl-6-methoxyphenol + Oxygen <=> 2-Polyprenyl-6-methoxy-1,4-benzoquinone + H2O (R08773, EC 1.14.13.-). Catalysed by 2-octaprenyl-6-methoxyphenol hydroxylase: ubiH.
2-Polyprenyl-6-methoxy-1,4-benzoquinone <=> 2-Polyprenyl-3-methyl-6-methoxy-1,4-benzoquinone. 2-Polyprenyl-6-methoxy-1,4-benzoquinone + S-Adenosyl-L-methionine <=> 2-Polyprenyl-3-methyl-6-methoxy-1,4-benzoquinone + S-Adenosyl-L-homocysteine (R08774). Catalysed by demethylmenaquinone methyltransferase / 2-methoxy-6-polyprenyl-1,4-benzoquinol methylase: ubiE.
2-Polyprenyl-3-methyl-6-methoxy-1,4-benzoquinone <=> 2-Polyprenyl-3-methyl-5-hydroxy-6-methoxy-1,4-benzoquinone. 2-Polyprenyl-3-methyl-6-methoxy-1,4-benzoquinone + Reduced acceptor + Oxygen <=> 2-Polyprenyl-3-methyl-5-hydroxy-6-methoxy-1,4-benzoquinone + Acceptor + H2O (R08775, EC 1.14.13.-). Catalysed by 3-demethoxyubiquinol 3-hydroxylase: ubiF.
Links Ubiquinol and Ubiquinone. 2 Ubiquinol + Oxygen + 4 H+ <=> 2 Ubiquinone + 2 H2O + 4 H+ (R11325, EC 7.1.1.7). Catalysed by cytochrome bd ubiquinol oxidase subunit II: cydB (RE428_25170).
Links Ubiquinol and Ubiquinone. 2 Ubiquinol + Oxygen + 8 H+ <=> 2 Ubiquinone + 2 H2O + 8 H+ (R11335, EC 7.1.1.3). Catalysed by cytochrome o ubiquinol oxidase subunit II: cyoA (RE428_00840); cytochrome o ubiquinol oxidase subunit I: cyoB (RE428_00850).
UDP-N-acetylmuramoyl-L-alanyl-gamma-D-glutamyl-meso-2,6-diaminopimelate <=> UDP-N-acetylmuramoyl-L-alanyl-D-glutamyl-6-carboxy-L-lysyl-D-alanyl-D-alanine. ATP + UDP-N-acetylmuramoyl-L-alanyl-gamma-D-glutamyl-meso-2,6-diaminopimelate + D-Alanyl-D-alanine <=> ADP + Orthophosphate + UDP-N-acetylmuramoyl-L-alanyl-D-glutamyl-6-carboxy-L-lysyl-D-alanyl-D-alanine (R04617, EC 6.3.2.10). Catalysed by UDP-N-acetylmuramoyl-tripeptide--D-alanyl-D-alanine ligase: RE428_37000.
UDP-N-acetylmuramoyl-L-alanyl-D-glutamyl-6-carboxy-L-lysyl-D-alanyl-D-alanine <=> Undecaprenyl-diphospho-N-acetylmuramoyl-L-alanyl-D-glutamyl-meso-2,6-diaminopimeloyl-D-alanyl-D-alanine. UDP-N-acetylmuramoyl-L-alanyl-D-glutamyl-6-carboxy-L-lysyl-D-alanyl-D-alanine + di-trans,poly-cis-Undecaprenyl phosphate <=> UMP + Undecaprenyl-diphospho-N-acetylmuramoyl-L-alanyl-D-glutamyl-meso-2,6-diaminopimeloyl-D-alanyl-D-alanine (R05630, EC 2.7.8.13). Catalysed by phospho-N-acetylmuramoyl-pentapeptide-transferase: mraY (RE428_36990).
Undecaprenyl-diphospho-N-acetylmuramoyl-L-alanyl-D-glutamyl-meso-2,6-diaminopimeloyl-D-alanyl-D-alanine <=> Undecaprenyl-diphospho-N-acetylmuramoyl-(N-acetylglucosamine)-L-alanyl-D-glutamyl-meso-2,6-diaminopimeloyl-D-alanyl-D-alanine. Undecaprenyl-diphospho-N-acetylmuramoyl-L-alanyl-D-glutamyl-meso-2,6-diaminopimeloyl-D-alanyl-D-alanine + UDP-N-acetyl-alpha-D-glucosamine <=> Undecaprenyl-diphospho-N-acetylmuramoyl-(N-acetylglucosamine)-L-alanyl-D-glutamyl-meso-2,6-diaminopimeloyl-D-alanyl-D-alanine + UDP (R05032, EC 2.4.1.227). Catalysed by UDP-N-acetylglucosamine--N-acetylmuramyl-(pentapeptide) pyrophosphoryl-undecaprenol N-acetylglucosamine transferase: murG (RE428_36960).
UDP-glucose <=> D-Glucose 1-phosphate. UDP-glucose + H2O <=> UMP + D-Glucose 1-phosphate (R00287, EC 3.6.1.9). Catalysed by nucleoside triphosphate diphosphatase: mazG.
D-Glucarate <=> 5-Dehydro-4-deoxy-D-glucarate. D-Glucarate <=> 5-Dehydro-4-deoxy-D-glucarate + H2O (R02752, EC 4.2.1.40). Catalysed by glucarate dehydratase: gudD (RE428_15930).
5-Dehydro-4-deoxy-D-glucarate <=> 2,5-Dioxopentanoate. 5-Dehydro-4-deoxy-D-glucarate <=> 2,5-Dioxopentanoate + H2O + CO2 (R02279, EC 4.2.1.41). Catalysed by 5-dehydro-4-deoxyglucarate dehydratase: kdgD_1 (RE428_15920), kdgD_2 (RE428_40990).
D-Glucarate <=> 2-Dehydro-3-deoxy-D-glucarate. D-Glucarate <=> 2-Dehydro-3-deoxy-D-glucarate + H2O (R08056, EC 4.2.1.40). Catalysed by glucarate dehydratase: gudD.
(Indol-3-yl)acetamide <=> Indole-3-acetate. (Indol-3-yl)acetamide + H2O <=> Indole-3-acetate + Ammonia (R03096, EC 3.5.1.4). Catalysed by amidase: RE428_03060, RE428_04050, RE428_22450.
4-Hydroxybenzoyl-CoA <=> 4-Hydroxybenzoate. 4-Hydroxybenzoyl-CoA + H2O <=> 4-Hydroxybenzoate + CoA (R01301, EC 3.1.2.23). Catalysed by 4-hydroxybenzoyl-CoA thioesterase: ybgC (RE428_27660).
3-Hydroxyanthranilate <=> Cinnavalininate. 2 3-Hydroxyanthranilate + 4 Oxygen <=> Cinnavalininate + 2 Superoxide + 2 Hydrogen peroxide + 2 H+ (R02670, EC 1.11.1.21). Catalysed by catalase-peroxidase: katG_1, katG_2.
Nicotinate D-ribonucleotide <=> Deamino-NAD+. Deamino-NAD+ + H2O <=> AMP + Nicotinate D-ribonucleotide (R03004, EC 3.6.1.22, 3.6.1.9). Catalysed by NAD+ diphosphatase: nudC (RE428_34780); nucleoside triphosphate diphosphatase: mazG.
Nicotinate D-ribonucleotide <=> Nicotinate D-ribonucleoside. Nicotinate D-ribonucleotide + H2O <=> Nicotinate D-ribonucleoside + Orthophosphate (R03346, EC 3.1.3.5). Catalysed by 5'/3'-nucleotidase: surE_1, surE_2.
NAD+ <=> NADP+. NADPH + NAD+ <=> NADP+ + NADH (R00112, EC 1.6.1.1). Catalysed by NAD(P) transhydrogenase: sthA (RE428_19670).
NAD+ <=> NADP+. NADPH + NAD+ + H+ <=> NADP+ + NADH + H+ (R13176, EC 7.1.1.1). Catalysed by proton-translocating NAD(P)+ transhydrogenase subunit alpha: pntA (RE428_39470); proton-translocating NAD(P)+ transhydrogenase subunit beta: pntB (RE428_39480).
dGDP <=> dGTP. dGTP + Pyruvate <=> dGDP + Phosphoenolpyruvate (R01858, EC 2.7.1.40). Catalysed by pyruvate kinase: pyk.
dGDP <=> dGMP. ATP + dGMP <=> ADP + dGDP (R02090, EC 2.7.4.8). Catalysed by guanylate kinase: gmk.
dCDP <=> dCMP. ATP + dCMP <=> ADP + dCDP (R01665, EC 2.7.4.25). Catalysed by CMP/dCMP kinase: cmk.
Links Enzyme N6-(lipoyl)lysine + 4-Methyl-2-oxopentanoate and [Dihydrolipoyllysine-residue (2-methylpropanoyl)transferase] S-(3-methylbutanoyl)dihydrolipoyllysine. 4-Methyl-2-oxopentanoate + Enzyme N6-(lipoyl)lysine <=> [Dihydrolipoyllysine-residue (2-methylpropanoyl)transferase] S-(3-methylbutanoyl)dihydrolipoyllysine + CO2 (R01702, EC 1.2.4.4). Catalysed by 2-oxoisovalerate dehydrogenase E1 component subunit alpha: RE428_05790.
L-Alanine <=> Pyruvate. L-Alanine + NAD+ + H2O <=> Pyruvate + Ammonia + NADH + H+ (R00396, EC 1.4.1.1). Catalysed by alanine dehydrogenase: ald (RE428_22030).
L-Alanine <=> D-Alanine (R00401, EC 5.1.1.1). Catalysed by alanine racemase: alr (RE428_36260).
Formate <=> CO2. Formate + NAD+ <=> H+ + CO2 + NADH (R00519, EC 1.17.1.9). Catalysed by formate dehydrogenase major subunit: fdhF_1 (RE428_05690), fdhF_2 (RE428_16240); formate dehydrogenase iron-sulfur subunit: RE428_05700; formate dehydrogenase subunit gamma: RE428_05710.
L-Citrulline <=> L-Arginine. L-Arginine + H2O <=> L-Citrulline + Ammonia (R00552, EC 3.5.3.6). Catalysed by arginine deiminase: arcA (RE428_23340).
4-Guanidinobutanamide <=> 4-Guanidinobutanoate. 4-Guanidinobutanamide + H2O <=> 4-Guanidinobutanoate + Ammonia (R03180, EC 3.5.1.4). Catalysed by amidase: RE428_03060, RE428_04050, RE428_22450.
Indole <=> L-Tryptophan. L-Serine + Indole <=> L-Tryptophan + H2O (R00674, EC 4.2.1.20). Catalysed by tryptophan synthase alpha chain: trpA_1, trpA_2.
Pyridoxal phosphate <=> Pyridoxamine phosphate. Pyridoxamine phosphate + H2O + Oxygen <=> Pyridoxal phosphate + Ammonia + Hydrogen peroxide (R00277, EC 1.4.3.5). Catalysed by pyridoxamine 5'-phosphate oxidase: pdxH.
D-Gluconic acid <=> 6-Phospho-D-gluconate. ATP + D-Gluconic acid <=> ADP + 6-Phospho-D-gluconate (R01737, EC 2.7.1.12). Catalysed by gluconokinase: RE428_38910.
dTTP <=> dTMP. dTTP + H2O <=> dTMP + Diphosphate (R11323, EC 3.6.1.9). Catalysed by nucleoside triphosphate diphosphatase: mazG.
dTMP <=> Thymine. dTMP + H2O <=> Thymine + 2-Deoxy-D-ribose 1-phosphate (R12956, EC 3.2.2.10). Catalysed by pyrimidine/purine-5'-nucleotide nucleosidase: ppnN.
Thymidine <=> dTMP. dTMP + H2O <=> Thymidine + Orthophosphate (R01569, EC 3.1.3.5, 3.1.3.89). Catalysed by 5'/3'-nucleotidase: surE_1, surE_2; 5'-deoxynucleotidase: yfbR.
7,8-Diaminononanoate <=> 8-Amino-7-(carboxyamino)nonanoate. 7,8-Diaminononanoate + CO2 <=> 8-Amino-7-(carboxyamino)nonanoate (R12933, EC 6.3.3.3). Catalysed by dethiobiotin synthetase: bioD.
Pimeloyl-CoA <=> 6-Carboxyhex-2-enoyl-CoA. Pimeloyl-CoA + NAD+ <=> 6-Carboxyhex-2-enoyl-CoA + NADH + H+ (R05311, EC 1.3.1.62). Catalysed by pimeloyl-CoA dehydrogenase small subunit: pimD_2 (RE428_47990).
3-Hydroxypimeloyl-CoA <=> 3-Oxopimeloyl-CoA. 3-Hydroxypimeloyl-CoA + NAD+ <=> 3-Oxopimeloyl-CoA + NADH + H+ (R05305, EC 1.1.1.35). Catalysed by 3-hydroxyacyl-CoA dehydrogenase / enoyl-CoA hydratase / 3-hydroxybutyryl-CoA epimerase / enoyl-CoA isomerase: fadB.
Biotin <=> Biotinyl-5'-AMP. ATP + Biotin <=> Diphosphate + Biotinyl-5'-AMP (R01074, EC 6.3.4.15). Catalysed by BirA family transcriptional regulator, biotin operon repressor / biotin---[acetyl-CoA-carboxylase] ligase: birA (RE428_08530).
Biotinyl-5'-AMP <=> Holo-[carboxylase]. Biotinyl-5'-AMP + Apo-[carboxylase] <=> AMP + Holo-[carboxylase] (R05145, EC 6.3.4.15). Catalysed by BirA family transcriptional regulator, biotin operon repressor / biotin---[acetyl-CoA-carboxylase] ligase: birA.
(S)-Allantoin <=> (R)(-)-Allantoin (R03925, EC 5.1.99.3). Catalysed by allantoin racemase: hpxA (RE428_13480).
Urea-1-carboxylate <=> CO2. Urea-1-carboxylate + H2O <=> 2 CO2 + 2 Ammonia (R00005, EC 3.5.1.54). Catalysed by allophanate hydrolase: atzF (RE428_10200).
Urea <=> HCO3-. Urea + 2 H2O <=> HCO3- + 2 Ammonia (R13420, EC 3.5.1.5). Catalysed by urease subunit alpha: ureC (RE428_10300).
HCO3- <=> CO2. HCO3- + H+ <=> CO2 + H2O (R10092, EC 4.2.1.1). Catalysed by carbonic anhydrase: can (RE428_29440).
Starch <=> Dextrin. Starch <=> Dextrin + Maltose (R02112, EC 3.2.1.1). Catalysed by alpha-amylase: RE428_20700.
Maltodextrin <=> Maltose. Maltodextrin + H2O <=> Maltose (R11262, EC 3.2.1.1). Catalysed by alpha-amylase: RE428_20700.
O-Acetyl-L-serine <=> S-Sulfo-L-cysteine. O-Acetyl-L-serine + Thiosulfate <=> S-Sulfo-L-cysteine + Acetate (R03132, EC 2.5.1.144). Catalysed by S-sulfo-L-cysteine synthase (O-acetyl-L-serine-dependent): cysM (RE428_34930).
Ectoine <=> 5-Hydroxyectoine. Ectoine + 2-Oxoglutarate + Oxygen <=> 5-Hydroxyectoine + Succinate + CO2 (R08050, EC 1.14.11.55). Catalysed by ectoine hydroxylase: thpD_1 (RE428_13390), thpD_2 (RE428_20270), thpD_3 (RE428_48420).
Reduced FMN <=> Dimethylbenzimidazole. Reduced FMN + Oxygen <=> Dimethylbenzimidazole + D-Erythrose 4-phosphate + H2O (R09083, EC 1.13.11.79). Catalysed by 5,6-dimethylbenzimidazole synthase: bluB (RE428_25700).
Reduced FMN <=> Prenylated FMNH2. Dimethylallyl phosphate + Reduced FMN <=> Prenylated FMNH2 + Orthophosphate (R11225, EC 2.5.1.129). Catalysed by flavin prenyltransferase: ubiX.
Formaldehyde <=> Formate. Formaldehyde + NAD+ + H2O <=> Formate + NADH + H+ (R00604, EC 1.2.1.46). Catalysed by glutathione-independent formaldehyde dehydrogenase: fdhA (RE428_24130).
S-Formylglutathione <=> Formate. S-Formylglutathione + H2O <=> Formate + Glutathione (R00527, EC 3.1.2.12). Catalysed by S-formylglutathione hydrolase: fghA (RE428_03220).
D-Galactaro-1,5-lactone <=> D-Galactaro-1,4-lactone (R10846, EC 5.4.1.4). Catalysed by D-galactarolactone isomerase: RE428_41070.
Molybdoenzyme molybdenum cofactor <=> Guanylyl molybdenum cofactor. Molybdoenzyme molybdenum cofactor + GTP <=> Guanylyl molybdenum cofactor + Diphosphate (R11581, EC 2.7.7.77). Catalysed by molybdenum cofactor guanylyltransferase: mobA (RE428_06220).
5-Oxoproline <=> L-Glutamate. ATP + 5-Oxoproline + 2 H2O <=> ADP + Orthophosphate + L-Glutamate (R00251, EC 3.5.2.9). Catalysed by 5-oxoprolinase (ATP-hydrolysing) subunit B: RE428_12800.
Propanoate <=> Propanoyl-CoA. ATP + Propanoate + CoA <=> AMP + Diphosphate + Propanoyl-CoA (R00925, EC 6.2.1.17). Catalysed by propionyl-CoA synthetase: RE428_27820.
Propanoate <=> Propanoyl phosphate. ATP + Propanoate <=> ADP + Propanoyl phosphate (R01353, EC 2.7.2.1). Catalysed by acetate kinase: RE428_22010.
D-Tagatose 6-phosphate <=> D-Tagatose 1,6-bisphosphate. D-Tagatose 6-phosphate + ATP <=> D-Tagatose 1,6-bisphosphate + ADP (R03236, EC 2.7.1.11). Catalysed by ATP-dependent phosphofructokinase / diphosphate-dependent phosphofructokinase: RE428_36390.
Creatinine <=> Creatine. Creatinine + H2O <=> Creatine (R01884, EC 3.5.2.10). Catalysed by creatinine amidohydrolase: RE428_27370.
L-Glutamate 5-semialdehyde <=> L-Glutamate. L-Glutamate 5-semialdehyde + NAD+ + H2O <=> L-Glutamate + NADH + H+ (R00245, EC 1.2.1.88). Catalysed by RHH-type transcriptional regulator, proline utilization regulon repressor / proline dehydrogenase / delta 1-pyrroline-5-carboxylate dehydrogenase: putA.
3'-Phosphoadenylyl sulfate <=> Adenylyl sulfate. 3'-Phosphoadenylyl sulfate + H2O <=> Adenylyl sulfate + Orthophosphate (R00508, EC 3.1.3.7). Catalysed by 3'(2'), 5'-bisphosphate nucleotidase: cysQ (RE428_14030).
sn-Glycerol 3-phosphate <=> Glycerol. ATP + Glycerol <=> ADP + sn-Glycerol 3-phosphate (R00847, EC 2.7.1.30). Catalysed by glycerol kinase: glpK (RE428_20610).
sn-Glycerol 3-phosphate <=> Glycerone phosphate. sn-Glycerol 3-phosphate + FAD <=> Glycerone phosphate + FADH2 (R00848, EC 1.1.5.3). Catalysed by glycerol-3-phosphate dehydrogenase: glpD (RE428_20580).
sn-Glycerol 3-phosphate <=> 1-Acyl-sn-glycerol 3-phosphate. Acyl phosphate + sn-Glycerol 3-phosphate <=> 1-Acyl-sn-glycerol 3-phosphate + Orthophosphate (R12241, EC 2.3.1.275). Catalysed by acyl phosphate:glycerol-3-phosphate acyltransferase: plsY (RE428_08090).
Ethanolamine <=> Acetaldehyde. Ethanolamine <=> Acetaldehyde + Ammonia (R00749, EC 4.3.1.7). Catalysed by ethanolamine ammonia-lyase small subunit: eutC (RE428_33710).
CDP-diacylglycerol <=> Phosphatidylglycerophosphate. CDP-diacylglycerol + sn-Glycerol 3-phosphate <=> CMP + Phosphatidylglycerophosphate (R01801, EC 2.7.8.5). Catalysed by CDP-diacylglycerol---glycerol-3-phosphate 3-phosphatidyltransferase: pgsA (RE428_25390).
Cardiolipin <=> Phosphatidylglycerol. 2 Phosphatidylglycerol <=> Cardiolipin + Glycerol (R07390, EC 2.7.8.-). Catalysed by cardiolipin synthase A/B: cls (RE428_06530).
D-Glucose 6-phosphate <=> D-Fructose 6-phosphate (R00771, EC 5.3.1.9). Catalysed by glucose-6-phosphate isomerase: pgi.
Glutathione <=> Cys-Gly. Glutathione + H2O <=> Cys-Gly + L-Glutamate (R00494, EC 3.4.19.13). Catalysed by gamma-glutamyltranspeptidase / glutathione hydrolase: ggt_1 (RE428_12170), ggt_2 (RE428_12180), ggt_3 (RE428_45140), RE428_48460.
Cys-Gly <=> Glycine + L-Cysteine. Cys-Gly + H2O <=> L-Cysteine + Glycine (R00899, EC 3.4.11.2). Catalysed by aminopeptidase N: pepN (RE428_31390).
Glutathione <=> (5-L-Glutamyl)-L-amino acid. Glutathione + L-Amino acid <=> Cys-Gly + (5-L-Glutamyl)-L-amino acid (R01262, EC 2.3.2.2). Catalysed by gamma-glutamyltranspeptidase / glutathione hydrolase: ggt_1, ggt_2, ggt_3, RE428_48460.
R-S-Glutathione <=> R-S-Cysteinylglycine. R-S-Glutathione + H2O <=> R-S-Cysteinylglycine + L-Glutamate (R03916, EC 2.3.2.2). Catalysed by gamma-glutamyltranspeptidase / glutathione hydrolase: ggt_1, ggt_2, ggt_3, RE428_48460.
R-S-Cysteinylglycine <=> S-Substituted L-cysteine. R-S-Cysteinylglycine + H2O <=> S-Substituted L-cysteine + Glycine (R04951, EC 3.4.11.2). Catalysed by aminopeptidase N: pepN.
Glutathione disulfide <=> Glutathione. 2 Glutathione + NADP+ <=> Glutathione disulfide + NADPH + H+ (R00115, EC 1.8.1.7). Catalysed by glutathione reductase (NADPH): gorA (RE428_23240).
Glutathione disulfide <=> Glutathione. Hydrogen peroxide + 2 Glutathione <=> Glutathione disulfide + 2 H2O (R00274, EC 1.11.1.9). Catalysed by glutathione peroxidase: RE428_21130.
Peptide <=> L-Proline. Peptide + H2O <=> L-Proline + Peptide (R00135, EC 3.4.11.5). Catalysed by proline iminopeptidase: pip (RE428_09060).
Formamide <=> Ammonia. Formamide + H2O <=> Formate + Ammonia (R00524, EC 3.5.1.49). Catalysed by formamidase: RE428_22470.
ITP <=> IMP. ITP + H2O <=> IMP + Diphosphate (R00720, EC 3.6.1.66, 3.6.1.8). Catalysed by nucleoside triphosphate diphosphatase: mazG.
ITP <=> IDP. ATP + IDP <=> ADP + ITP (R00722, EC 2.7.4.6). Catalysed by nucleoside-diphosphate kinase: ndk.
Sucrose 6'-phosphate <=> UDP-glucose. UDP-glucose + D-Fructose 6-phosphate <=> UDP + Sucrose 6'-phosphate (R00766, EC 2.4.1.14). Catalysed by sucrose-phosphate synthase: RE428_15810.
ADP-ribose <=> D-Ribose 5-phosphate. ADP-ribose + H2O <=> AMP + D-Ribose 5-phosphate (R01054, EC 3.6.1.-). Catalysed by ADP compounds hydrolase: nudE (RE428_45420).
Acyl-[acyl-carrier protein] <=> trans-2,3-Dehydroacyl-[acyl-carrier protein]. Acyl-[acyl-carrier protein] + NADP+ <=> trans-2,3-Dehydroacyl-[acyl-carrier protein] + NADPH + H+ (R01404, EC 1.3.1.10). Catalysed by enoyl-[acyl-carrier protein] reductase I: fabI.
Cob(I)alamin <=> Cobamide coenzyme. ATP + Cob(I)alamin <=> Triphosphate + Cobamide coenzyme (R01492, EC 2.5.1.17). Catalysed by cob(I)alamin adenosyltransferase: cobO.
Deoxycytidine <=> dCMP. dCMP + H2O <=> Deoxycytidine + Orthophosphate (R01664, EC 3.1.3.5, 3.1.3.89). Catalysed by 5'/3'-nucleotidase: surE_1, surE_2; 5'-deoxynucleotidase: yfbR.
Pyridoxal <=> Pyridoxamine. Pyridoxamine + H2O + Oxygen <=> Pyridoxal + Ammonia + Hydrogen peroxide (R01710, EC 1.4.3.5). Catalysed by pyridoxamine 5'-phosphate oxidase: pdxH.
Pyridoxal <=> Pyridoxine. Pyridoxine + Oxygen <=> Pyridoxal + Hydrogen peroxide (R01711, EC 1.4.3.5). Catalysed by pyridoxamine 5'-phosphate oxidase: pdxH.
(R)-S-Lactoylglutathione <=> (R)-Lactate. (R)-S-Lactoylglutathione + H2O <=> Glutathione + (R)-Lactate (R01736, EC 3.1.2.6). Catalysed by hydroxyacylglutathione hydrolase: gloB (RE428_26010).
O-Acetyl-L-homoserine <=> L-Homoserine. Acetyl-CoA + L-Homoserine <=> CoA + O-Acetyl-L-homoserine (R01776, EC 2.3.1.31). Catalysed by homoserine O-acetyltransferase/O-succinyltransferase: RE428_06800.
Nicotinamide-beta-riboside <=> Nicotinamide D-ribonucleotide. Nicotinamide D-ribonucleotide + H2O <=> Nicotinamide-beta-riboside + Orthophosphate (R02323, EC 3.1.3.5). Catalysed by 5'/3'-nucleotidase: surE_1, surE_2.
Nicotinamide D-ribonucleotide <=> NAD+. NAD+ + H2O <=> AMP + Nicotinamide D-ribonucleotide (R00103, EC 3.6.1.22, 3.6.1.9). Catalysed by NAD+ diphosphatase: nudC; nucleoside triphosphate diphosphatase: mazG.
Nicotinamide D-ribonucleotide <=> NAD+. ATP + Nicotinamide D-ribonucleotide <=> Diphosphate + NAD+ (R00137, EC 2.7.7.18). Catalysed by nicotinate-nucleotide adenylyltransferase: nadD.
Deoxyuridine <=> dUMP. dUMP + H2O <=> Deoxyuridine + Orthophosphate (R02102, EC 3.1.3.5, 3.1.3.89). Catalysed by 5'/3'-nucleotidase: surE_1, surE_2; 5'-deoxynucleotidase: yfbR.
beta-D-Fructose 6-phosphate <=> alpha-D-Glucose 6-phosphate. alpha-D-Glucose 6-phosphate <=> beta-D-Fructose 6-phosphate (R02740, EC 5.3.1.9). Catalysed by glucose-6-phosphate isomerase: pgi.
3-Oxoacyl-[acyl-carrier protein] <=> (3R)-3-Hydroxyacyl-[acyl-carrier protein]. (3R)-3-Hydroxyacyl-[acyl-carrier protein] + NADP+ <=> 3-Oxoacyl-[acyl-carrier protein] + NADPH + H+ (R02767, EC 1.1.1.100). Catalysed by 3-oxoacyl-[acyl-carrier protein] reductase: RE428_30380.
(3R)-3-Hydroxyacyl-[acyl-carrier protein] <=> trans-2,3-Dehydroacyl-[acyl-carrier protein]. (3R)-3-Hydroxyacyl-[acyl-carrier protein] <=> trans-2,3-Dehydroacyl-[acyl-carrier protein] + H2O (R10208, EC 4.2.1.59). Catalysed by 3-hydroxyacyl-[acyl-carrier protein] dehydratase / trans-2-decenoyl-[acyl-carrier protein] isomerase: fabA; 3-hydroxyacyl-[acyl-carrier-protein] dehydratase: fabZ.
UDP-N-acetylmuramoyl-L-alanine <=> UDP-N-acetylmuramoyl-L-alanyl-D-glutamate. ATP + UDP-N-acetylmuramoyl-L-alanine + D-Glutamate <=> ADP + Orthophosphate + UDP-N-acetylmuramoyl-L-alanyl-D-glutamate (R02783, EC 6.3.2.9). Catalysed by UDP-N-acetylmuramoylalanine--D-glutamate ligase: murD (RE428_36980).
UDP-N-acetylmuramoyl-L-alanyl-gamma-D-glutamyl-L-lysine <=> UDPMurNAc(oyl-L-Ala-D-gamma-Glu-L-Lys-D-Ala-D-Ala). ATP + UDP-N-acetylmuramoyl-L-alanyl-gamma-D-glutamyl-L-lysine + D-Alanyl-D-alanine <=> ADP + Orthophosphate + UDPMurNAc(oyl-L-Ala-D-gamma-Glu-L-Lys-D-Ala-D-Ala) (R04573, EC 6.3.2.10). Catalysed by UDP-N-acetylmuramoyl-tripeptide--D-alanyl-D-alanine ligase: RE428_37000.
UDPMurNAc(oyl-L-Ala-D-gamma-Glu-L-Lys-D-Ala-D-Ala) <=> MurAc(oyl-L-Ala-D-gamma-Glu-L-Lys-D-Ala-D-Ala)-diphospho-undecaprenol. UDPMurNAc(oyl-L-Ala-D-gamma-Glu-L-Lys-D-Ala-D-Ala) + di-trans,poly-cis-Undecaprenyl phosphate <=> UMP + MurAc(oyl-L-Ala-D-gamma-Glu-L-Lys-D-Ala-D-Ala)-diphospho-undecaprenol (R05629, EC 2.7.8.13). Catalysed by phospho-N-acetylmuramoyl-pentapeptide-transferase: mraY.
MurAc(oyl-L-Ala-D-gamma-Glu-L-Lys-D-Ala-D-Ala)-diphospho-undecaprenol <=> Undecaprenyl-diphospho-N-acetylmuramoyl-(N-acetylglucosamine)-L-alanyl-gamma-D-glutamyl-L-lysyl-D-alanyl-D-alanine. MurAc(oyl-L-Ala-D-gamma-Glu-L-Lys-D-Ala-D-Ala)-diphospho-undecaprenol + UDP-N-acetyl-alpha-D-glucosamine <=> Undecaprenyl-diphospho-N-acetylmuramoyl-(N-acetylglucosamine)-L-alanyl-gamma-D-glutamyl-L-lysyl-D-alanyl-D-alanine + UDP (R05662, EC 2.4.1.227). Catalysed by UDP-N-acetylglucosamine--N-acetylmuramyl-(pentapeptide) pyrophosphoryl-undecaprenol N-acetylglucosamine transferase: murG.
UDP-N-acetylmuramoyl-L-alanine <=> UDP-N-acetylmuramate. ATP + UDP-N-acetylmuramate + L-Alanine <=> ADP + Orthophosphate + UDP-N-acetylmuramoyl-L-alanine (R03193, EC 6.3.2.8). Catalysed by UDP-N-acetylmuramate--alanine ligase: murC (RE428_36950).
3'-AMP <=> Adenosine. 3'-AMP + H2O <=> Adenosine + Orthophosphate (R01562, EC 3.1.3.6). Catalysed by 5'/3'-nucleotidase: surE_1, surE_2.
3'-UMP <=> Uridine. 3'-UMP + H2O <=> Uridine + Orthophosphate (R01877, EC 3.1.3.6). Catalysed by 5'/3'-nucleotidase: surE_1, surE_2.
Cyanate <=> Carbamate. Cyanate + H+ + HCO3- <=> CO2 + Carbamate (R03546, EC 4.2.1.104). Catalysed by cyanate lyase: cynS (RE428_34200).
Carbamate <=> Carbamoyl phosphate. ATP + Carbamate <=> ADP + Carbamoyl phosphate (R01395, EC 6.3.5.5). Catalysed by carbamoyl-phosphate synthase large subunit: carB; carbamoyl-phosphate synthase small subunit: carA.
Glutaminyl-tRNA <=> L-Glutamine. ATP + L-Glutamine + tRNA(Gln) <=> AMP + Diphosphate + Glutaminyl-tRNA (R03652, EC 6.1.1.18). Catalysed by glutaminyl-tRNA synthetase: RE428_20350.
Phylloquinone <=> Phylloquinol. Phylloquinone + NADH + H+ <=> Phylloquinol + NAD+ (R03816, EC 1.6.5.2). Catalysed by NAD(P)H dehydrogenase (quinone): wrbA_1, wrbA_2.
Glutaminyl-tRNA <=> L-Glutamyl-tRNA(Gln). Glutaminyl-tRNA + L-Glutamate + Orthophosphate + ADP <=> L-Glutamyl-tRNA(Gln) + L-Glutamine + ATP + H2O (R03905, EC 6.3.5.7). Catalysed by aspartyl-tRNA(Asn)/glutamyl-tRNA(Gln) amidotransferase subunit B: gatB (RE428_17340); aspartyl-tRNA(Asn)/glutamyl-tRNA(Gln) amidotransferase subunit C: gatC (RE428_17360).
3'-CMP <=> Cytidine. 3'-CMP + H2O <=> Cytidine + Orthophosphate (R02370, EC 3.1.3.6). Catalysed by 5'/3'-nucleotidase: surE_1, surE_2.
3-Hydroxyisovaleryl-CoA <=> 3-Methylcrotonyl-CoA. 3-Hydroxyisovaleryl-CoA <=> 3-Methylcrotonyl-CoA + H2O (R04137, EC 4.2.1.17). Catalysed by 3-hydroxyacyl-CoA dehydrogenase / enoyl-CoA hydratase / 3-hydroxybutyryl-CoA epimerase / enoyl-CoA isomerase: fadB.
(2S,3S)-3-Hydroxy-2-methylbutanoyl-CoA <=> 2-Methylacetoacetyl-CoA. (2S,3S)-3-Hydroxy-2-methylbutanoyl-CoA + NAD+ <=> 2-Methylacetoacetyl-CoA + NADH + H+ (R04203, EC 1.1.1.35). Catalysed by 3-hydroxyacyl-CoA dehydrogenase / enoyl-CoA hydratase / 3-hydroxybutyryl-CoA epimerase / enoyl-CoA isomerase: fadB.
(2S,3S)-3-Hydroxy-2-methylbutanoyl-CoA <=> 2-Methylbut-2-enoyl-CoA. (2S,3S)-3-Hydroxy-2-methylbutanoyl-CoA <=> 2-Methylbut-2-enoyl-CoA + H2O (R04204, EC 4.2.1.17). Catalysed by 3-hydroxyacyl-CoA dehydrogenase / enoyl-CoA hydratase / 3-hydroxybutyryl-CoA epimerase / enoyl-CoA isomerase: fadB.
2-Methylbut-2-enoyl-CoA <=> (S)-2-Methylbutanoyl-CoA. (S)-2-Methylbutanoyl-CoA + Acceptor <=> 2-Methylbut-2-enoyl-CoA + Reduced acceptor (R03172, EC 1.3.8.7). Catalysed by acyl-CoA dehydrogenase: RE428_04100.
Selenohomocysteine <=> L-Selenomethionine. Selenohomocysteine + 5-Methyltetrahydropteroyltri-L-glutamate <=> L-Selenomethionine + Tetrahydropteroyltri-L-glutamate (R09365, EC 2.1.1.13). Catalysed by 5-methyltetrahydrofolate--homocysteine methyltransferase: metH.
L-Selenomethionine <=> Selenomethionyl-tRNA(Met). ATP + L-Selenomethionine + tRNA(Met) <=> AMP + Diphosphate + Selenomethionyl-tRNA(Met) (R04773, EC 6.1.1.10). Catalysed by methionyl-tRNA synthetase: metG (RE428_28760).
Guanosine 3'-phosphate <=> Guanosine. Guanosine 3'-phosphate + H2O <=> Guanosine + Orthophosphate (R02148, EC 3.1.3.6). Catalysed by 5'/3'-nucleotidase: surE_1, surE_2.
trans-3-Chloro-2-propene-1-ol <=> trans-1,3-Dichloropropene. trans-1,3-Dichloropropene + H2O <=> trans-3-Chloro-2-propene-1-ol + Hydrochloric acid (R05367, EC 3.8.1.5). Catalysed by haloalkane dehalogenase: RE428_36690.
cis-3-Chloro-2-propene-1-ol <=> cis-1,3-Dichloropropene. cis-1,3-Dichloropropene + H2O <=> cis-3-Chloro-2-propene-1-ol + Hydrochloric acid (R05368, EC 3.8.1.5). Catalysed by haloalkane dehalogenase: RE428_36690.
2-Chloroethanol <=> 1,2-Dichloroethane. 1,2-Dichloroethane + H2O <=> 2-Chloroethanol + Hydrochloric acid (R05284, EC 3.8.1.5). Catalysed by haloalkane dehalogenase: RE428_36690.
Chloroacetic acid <=> Glycolate. Chloroacetic acid + H2O <=> Glycolate + Hydrochloric acid (R05287, EC 3.8.1.2). Catalysed by 2-haloacid dehalogenase: RE428_04710, RE428_47700.
D-Galactarate <=> 5-Dehydro-4-deoxy-D-glucarate. D-Galactarate <=> 5-Dehydro-4-deoxy-D-glucarate + H2O (R05608, EC 4.2.1.42). Catalysed by galactarate dehydratase: garD (RE428_15910).
Cobalt-precorrin 3 <=> Cobalt-precorrin 4. Cobalt-precorrin 3 + S-Adenosyl-L-methionine <=> Cobalt-precorrin 4 + S-Adenosyl-L-homocysteine (R05809, EC 2.1.1.131). Catalysed by precorrin-3B C17-methyltransferase / cobalt-factor III methyltransferase: cobJ.
L-Allothreonine <=> Glycine. L-Allothreonine <=> Glycine + Acetaldehyde (R06171, EC 4.1.2.48). Catalysed by threonine aldolase: RE428_43640.
(S)-2-Aminobutanoate <=> 2-Oxobutanoate. (S)-2-Aminobutanoate + 2-Oxoglutarate <=> 2-Oxobutanoate + L-Glutamate (R10991, EC 2.6.1.42). Catalysed by branched-chain amino acid aminotransferase: ilvE_1, ilvE_2.
(S)-2-Aminobutanoate <=> gamma-L-Glutamyl-L-2-aminobutyrate. ATP + L-Glutamate + (S)-2-Aminobutanoate <=> ADP + Orthophosphate + gamma-L-Glutamyl-L-2-aminobutyrate (R10993, EC 6.3.2.2). Catalysed by glutamate---cysteine ligase: gshA.
gamma-L-Glutamyl-L-2-aminobutyrate <=> Ophthalmate. ATP + gamma-L-Glutamyl-L-2-aminobutyrate + Glycine <=> ADP + Orthophosphate + Ophthalmate (R10994, EC 6.3.2.3). Catalysed by glutathione synthase: gshB.
H. pylori KDO2-lipid IVA <=> Stearoyl-KDO2-lipid IVA. Octadecanoyl-[acyl-carrier protein] + H. pylori KDO2-lipid IVA <=> Stearoyl-KDO2-lipid IVA + Acyl-carrier protein (R12193, EC 2.3.1.-). Catalysed by Kdo2-lipid IVA lauroyltransferase/acyltransferase: RE428_09360.
Acyl-[acyl-carrier protein] <=> Acyl phosphate. Acyl-[acyl-carrier protein] + Orthophosphate <=> Acyl phosphate + Acyl-carrier protein (R12240, EC 2.3.1.274). Catalysed by phosphate acyltransferase: plsX (RE428_19980).
Acyl-[acyl-carrier protein] + Malonyl-[acyl-carrier protein] <=> 3-Oxoacyl-[acyl-carrier protein] + CO2 + Acyl-carrier protein (R02768, EC 2.3.1.179, 2.3.1.41). Catalysed by 3-oxoacyl-[acyl-carrier-protein] synthase I: fabB_1, fabB_2; 3-oxoacyl-[acyl-carrier-protein] synthase II: fabF.
1,3,4,6-Tetrachloro-1,4-cyclohexadiene + H2O <=> 2,4,5-Trichloro-2,5-cyclohexadiene-1-ol + Hydrochloric acid (R05369, EC 3.8.1.5). Catalysed by haloalkane dehalogenase: RE428_36690.
2,4,5-Trichloro-2,5-cyclohexadiene-1-ol + H2O <=> 2,5-Dichloro-2,5-cyclohexadiene-1,4-diol + Hydrochloric acid (R05370, EC 3.8.1.5). Catalysed by haloalkane dehalogenase: RE428_36690.

## Other genes on the map
ccoN (RE428_20970): cytochrome c oxidase cbb3-type subunit I [K00404; EC 7.1.1.9]
ccoO (RE428_20960): cytochrome c oxidase cbb3-type subunit II [K00405]
ccoP (RE428_20940): cytochrome c oxidase cbb3-type subunit III [K00406]
RE428_20950: hypothetical protein [K00407]
petA (RE428_37140): ubiquinol-cytochrome c reductase iron-sulfur subunit [K00411; EC 7.1.1.8]
atpB (RE428_48290): F-type H+-transporting ATPase subunit a [K02108]
RE428_48270: F0F1 ATP synthase subunit B [K02109]
atpE (RE428_48280): F-type H+-transporting ATPase subunit c [K02110]
atpA (RE428_48250): F-type H+/Na+-transporting ATPase subunit alpha [K02111; EC 7.1.2.2, 7.2.2.1]
atpD (RE428_48230): F-type H+/Na+-transporting ATPase subunit beta [K02112; EC 7.1.2.2, 7.2.2.1]
atpG (RE428_48240): F-type H+-transporting ATPase subunit gamma [K02115]
ctaD_1 (RE428_00370): cytochrome c oxidase subunit I [K02274; EC 7.1.1.9]
ctaD_2 (RE428_14160): cytochrome c oxidase subunit I [K02274; EC 7.1.1.9]
coxB_1 (RE428_00360): cytochrome c oxidase subunit II [K02275; EC 7.1.1.9]
coxB_2 (RE428_14150): cytochrome c oxidase subunit II [K02275; EC 7.1.1.9]
RE428_30790: cytochrome c oxidase subunit II [K02275; EC 7.1.1.9]
ftsI (RE428_37020): cell division protein FtsI (penicillin-binding protein 3) [K03587; EC 3.4.16.4]
mtgA (RE428_01540): peptidoglycan glycosyltransferase [K03814; EC 2.4.99.28]
